One subsystem of Generated by homology with MetaCyc database (JunGeng/Microbiota-D3), a genome-scale metabolic model of an organism or community that the file does not name: 5 reactions and 7 genes.

1. [LysW]-L-glutamate 5-phosphate reductase, EC 1.2.1.38
   C-terminal-gamma-(5-phospho-L-glutamyl )-L-glutamate group + NADPH + H+ => C-terminal-gamma-(L-glutamyl 5-semialdehyde)-L-glutamyl group + NADP+ + phosphate  (system)
   Genes: WP_022360977.1

2. carbamoyl phosphate synthase;carbamoyl-phosphate synthetase;carbamoyl phosphate synthetase;glutamine-dependent carbamoyl-phosphate synthase;carbamoyl-phosphate synthase (glutamine-hydrolysing), EC 6.3.5.5
   2 ATP + L-glutamine + hydrogencarbonate + H2O => 2 ADP + carbamoyl phosphate + L-glutamate + 2 H+ + phosphate  (system)
   Genes: WP_008120246.1 or WP_008120248.1 or WP_022361862.1

3. L-ornithine carbamoyltransferase;ornithine carbamoyltransferase, catabolic, EC 2.1.3.3
   carbamoyl phosphate + L-ornithine <=> L-citrulline + H+ + phosphate  (system)
   Genes: WP_008117195.1

4. arginosuccinate synthetase;argininosuccinate synthase, EC 6.3.4.5
   ATP + L-aspartate + L-citrulline => AMP + L-arginino-succinate + diphosphate + H+  (system)
   Genes: WP_022360976.1

5. argininosuccinate lyase;argininosuccinase, EC 4.3.2.1
   L-arginino-succinate <=> L-arginine + fumarate  (system)
   Genes: WP_022361852.1

Subsystem: L-arginine biosynthesis IV (archaebacteria)